Pathway: Fatty acid degradation - Francisella tularensis subsp. holarctica LVS
KEGG pathway ftl00071
Organism: Francisella tularensis subsp. holarctica LVS (Prokaryotes > Bacteria > other Gammaproteobacteria > Francisella)
Derived from the reference map by orthology, which does not show that the pathway is active here.
Class: Metabolism > Lipid metabolism

[beta-Oxidation (module M00087, partly present)]
(1) Palmitoyl-CoA => trans-Hexadec-2-enoyl-CoA. Palmitoyl-CoA + FAD <=> trans-Hexadec-2-enoyl-CoA + FADH2 (R01279, EC 1.3.99.-). Catalysed by acyl-CoA dehydrogenase: FTL_0585.
(2) trans-Hexadec-2-enoyl-CoA <=> (S)-3-Hydroxyhexadecanoyl-CoA. Reaction R04738. No gene is listed for this step.
(3) (S)-3-Hydroxyhexadecanoyl-CoA <=> 3-Oxopalmitoyl-CoA. (S)-3-Hydroxyhexadecanoyl-CoA + NAD+ <=> 3-Oxopalmitoyl-CoA + NADH + H+ (R04737, EC 1.1.1.35). Catalysed by 3-hydroxyacyl-CoA dehydrogenase: FTL_0584.
(4) 3-Oxopalmitoyl-CoA <=> Tetradecanoyl-CoA + Acetyl-CoA. Tetradecanoyl-CoA + Acetyl-CoA <=> CoA + 3-Oxopalmitoyl-CoA (R03991, EC 2.3.1.16). Catalysed by acetyl-CoA acyltransferase: FTL_0583.
(5) Tetradecanoyl-CoA => trans-Tetradec-2-enoyl-CoA. Tetradecanoyl-CoA + FAD <=> trans-Tetradec-2-enoyl-CoA + FADH2 (R03990, EC 1.3.99.-). Catalysed by acyl-CoA dehydrogenase: FTL_0585.
(6) trans-Tetradec-2-enoyl-CoA <=> (S)-3-Hydroxytetradecanoyl-CoA. Reaction R04740. No gene is listed for this step.
(7) (S)-3-Hydroxytetradecanoyl-CoA <=> 3-Oxotetradecanoyl-CoA. (S)-3-Hydroxytetradecanoyl-CoA + NAD+ <=> 3-Oxotetradecanoyl-CoA + NADH (R04739, EC 1.1.1.35). Catalysed by 3-hydroxyacyl-CoA dehydrogenase: FTL_0584.
(8) 3-Oxotetradecanoyl-CoA <=> Lauroyl-CoA + Acetyl-CoA. Lauroyl-CoA + Acetyl-CoA <=> CoA + 3-Oxotetradecanoyl-CoA (R03858, EC 2.3.1.16). Catalysed by acetyl-CoA acyltransferase: FTL_0583.
(9) Lauroyl-CoA => 2-trans-Dodecenoyl-CoA. Lauroyl-CoA + FAD <=> 2-trans-Dodecenoyl-CoA + FADH2 (R03857, EC 1.3.99.-). Catalysed by acyl-CoA dehydrogenase: FTL_0585.
(10) 2-trans-Dodecenoyl-CoA <=> (S)-3-Hydroxydodecanoyl-CoA. Reaction R04170. No gene is listed for this step.
(11) (S)-3-Hydroxydodecanoyl-CoA <=> 3-Oxododecanoyl-CoA. (S)-3-Hydroxydodecanoyl-CoA + NAD+ <=> 3-Oxododecanoyl-CoA + NADH + H+ (R04741, EC 1.1.1.35). Catalysed by 3-hydroxyacyl-CoA dehydrogenase: FTL_0584.
(12) 3-Oxododecanoyl-CoA <=> Decanoyl-CoA + Acetyl-CoA. Decanoyl-CoA + Acetyl-CoA <=> CoA + 3-Oxododecanoyl-CoA (R04742, EC 2.3.1.16). Catalysed by acetyl-CoA acyltransferase: FTL_0583.
(13) Decanoyl-CoA => trans-Dec-2-enoyl-CoA. Decanoyl-CoA + FAD <=> trans-Dec-2-enoyl-CoA + FADH2 (R04754, EC 1.3.99.-). Catalysed by acyl-CoA dehydrogenase: FTL_0585.
(14) trans-Dec-2-enoyl-CoA <=> (S)-Hydroxydecanoyl-CoA. Reaction R04744. No gene is listed for this step.
(15) (S)-Hydroxydecanoyl-CoA <=> 3-Oxodecanoyl-CoA. (S)-Hydroxydecanoyl-CoA + NAD+ <=> 3-Oxodecanoyl-CoA + NADH + H+ (R04743, EC 1.1.1.35). Catalysed by 3-hydroxyacyl-CoA dehydrogenase: FTL_0584.
(16) 3-Oxodecanoyl-CoA <=> Octanoyl-CoA + Acetyl-CoA. Octanoyl-CoA + Acetyl-CoA <=> CoA + 3-Oxodecanoyl-CoA (R03778, EC 2.3.1.16). Catalysed by acetyl-CoA acyltransferase: FTL_0583.
(17) Octanoyl-CoA => trans-Oct-2-enoyl-CoA. Octanoyl-CoA + FAD <=> trans-Oct-2-enoyl-CoA + FADH2 (R03777, EC 1.3.99.-). Catalysed by acyl-CoA dehydrogenase: FTL_0585.
(18) trans-Oct-2-enoyl-CoA <=> (S)-3-Hydroxyoctanoyl-CoA. Reaction R04746. No gene is listed for this step.
(19) (S)-3-Hydroxyoctanoyl-CoA <=> 3-Oxooctanoyl-CoA. (S)-3-Hydroxyoctanoyl-CoA + NAD+ <=> 3-Oxooctanoyl-CoA + NADH + H+ (R04745, EC 1.1.1.35). Catalysed by 3-hydroxyacyl-CoA dehydrogenase: FTL_0584.
(20) 3-Oxooctanoyl-CoA <=> Hexanoyl-CoA + Acetyl-CoA. Hexanoyl-CoA + Acetyl-CoA <=> CoA + 3-Oxooctanoyl-CoA (R04747, EC 2.3.1.16). Catalysed by acetyl-CoA acyltransferase: FTL_0583.
(21) Hexanoyl-CoA => trans-Hex-2-enoyl-CoA. Hexanoyl-CoA + FAD <=> trans-Hex-2-enoyl-CoA + FADH2 (R04751, EC 1.3.99.-). Catalysed by acyl-CoA dehydrogenase: FTL_0585.
(22) trans-Hex-2-enoyl-CoA <=> (S)-Hydroxyhexanoyl-CoA. Reaction R04749. No gene is listed for this step.
(23) (S)-Hydroxyhexanoyl-CoA <=> 3-Oxohexanoyl-CoA. (S)-Hydroxyhexanoyl-CoA + NAD+ <=> 3-Oxohexanoyl-CoA + NADH + H+ (R04748, EC 1.1.1.35). Catalysed by 3-hydroxyacyl-CoA dehydrogenase: FTL_0584.
(24) 3-Oxohexanoyl-CoA <=> Butanoyl-CoA + Acetyl-CoA. Acetyl-CoA + Butanoyl-CoA <=> CoA + 3-Oxohexanoyl-CoA (R01177, EC 2.3.1.16). Catalysed by acetyl-CoA acyltransferase: FTL_0583.
(25) Butanoyl-CoA => Crotonoyl-CoA. Butanoyl-CoA + FAD <=> FADH2 + Crotonoyl-CoA (R01175, EC 1.3.99.-). Catalysed by acyl-CoA dehydrogenase: FTL_0585.
(26) Crotonoyl-CoA <=> (S)-3-Hydroxybutanoyl-CoA. Reaction R03026. No gene is listed for this step.
(27) (S)-3-Hydroxybutanoyl-CoA <=> Acetoacetyl-CoA. (S)-3-Hydroxybutanoyl-CoA + NAD+ <=> Acetoacetyl-CoA + NADH + H+ (R01975, EC 1.1.1.35). Catalysed by 3-hydroxyacyl-CoA dehydrogenase: FTL_0584.
(28) Acetoacetyl-CoA <=> Acetyl-CoA. 2 Acetyl-CoA <=> CoA + Acetoacetyl-CoA (R00238, EC 2.3.1.16). Catalysed by acetyl-CoA acyltransferase: FTL_0583.

[Further reactions]
  Hexadecanoic acid <=> Palmitoyl-CoA. ATP + Hexadecanoic acid + CoA <=> AMP + Palmitoyl-CoA + Diphosphate (R01280, EC 6.2.1.3). Catalysed by long-chain-fatty-acid---CoA ligase: FTL_0690, FTL_0586.
  Aldehyde <=> Fatty acid. Aldehyde + NAD+ + H2O <=> Fatty acid + NADH + H+ (R00631, EC 1.2.1.3). Catalysed by aldehyde dehydrogenase (NAD+): FTL_1009.

[Modules complete in this genome]
  beta-Oxidation, acyl-CoA synthesis (M00086)
